AGORA 1.03 Bacteroides pyogenes DSM20611: Fructose and mannose metabolism
Organism: Bacteroides pyogenes DSM20611
13 reactions and 15 genes.

reaction | equation | compartment | EC | gene rule | PMID
D-Fructose 1-Phosphate D-Glyceraldehyde-3-Phosphate-Lyase | D-Fructose 1-phosphate <=> Dihydroxyacetone phosphate + D-Glyceraldehyde | cytosol | 4.1.2.13 | g.207059.CDS.1328 | -
L-fuculose 1-phosphate aldolase | L-Fuculose 1-phosphate <=> Dihydroxyacetone phosphate + (S)-lactaldehyde | cytosol | 4.1.2.17 | g.207059.CDS.3093 | -
Triokinase | ATP + D-Glyceraldehyde => ADP + Glyceraldehyde 3-phosphate + H+ | cytosol | 2.7.1.28 | g.207059.CDS.1433 | -
L-fucose isomerase | L-fucose <=> L-fuculose | cytosol | 5.3.1.3 | g.207059.CDS.3015 | -
L-fuculokinase | ATP + L-fuculose => ADP + L-Fuculose 1-phosphate + H+ | cytosol | 2.7.1.51 | g.207059.CDS.3025 | -
GDP-L-Fucose Synthase | GDP-4-dehydro-6-deoxy-alpha-D-mannose(2-) + H+ + NADPH => GDP-L-fucose(2-) + NADP+ | cytosol | 1.1.1.271 | g.207059.CDS.2161 | -
Hexokinase (D-Mannose:ATP) | ATP + D-Mannose => ADP + H+ + D-Mannose 6-phosphate | cytosol | 2.7.1.1, 2.7.1.7 | - | -
Mannose-6-Phosphate Isomerase | D-Mannose 6-phosphate <=> D-Fructose 6-phosphate | cytosol | 5.3.1.8 | g.207059.CDS.753 | -
Phosphomannomutase | D-Mannose 1-phosphate <=> D-Mannose 6-phosphate | cytosol | 5.4.2.8 | g.207059.CDS.2496 | -
Mannose-1-Phosphate Guanylyltransferase (GDP) | GDP + H+ + D-Mannose 1-phosphate => GDP-alpha-D-mannose(2-) + phosphate | cytosol | 2.7.7.22 | (g.207059.CDS.424 or g.207059.CDS.1803) or (g.207059.CDS.1803 or g.207059.CDS.424) | -
D-Sorbitol Dehydrogenase (D-Fructose Producing) | NAD+ + D-glucitol => D-Fructose + H+ + NADH | cytosol | 1.1.1.14, 1.1.1.15 | g.207059.CDS.14 | -
Hexokinase (D-Fructose:ATP) | ATP + D-Fructose => ADP + D-Fructose 6-phosphate + H+ | cytosol | 2.7.1.1, 2.7.1.4 | g.207059.CDS.1864 or g.207059.CDS.3039 or g.207059.CDS.644 | -
xylose isomerase | D-glucose <=> D-Fructose | cytosol | 5.3.1.5 | g.207059.CDS.940 | -